One subsystem of KBase model GCF_000801275.2, a genome-scale metabolic model of Vibrio nigripulchritudo: 3 reactions and 2 genes.
The model file names no subsystems; reactions are grouped by the subsystem or pathway that their identifiers have in BiGG, VMH, KEGG or MetaCyc, so a group may be only a fragment of its pathway.

1. L-Arabinonate hydro-lyase, EC 4.2.1.25
   L-Arabinonate => H2O + 2-Dehydro-3-deoxy-L-pentonate  (cytosol)
   Genes: VIBNI_RS06160
   KEGG R02522

2. D-glucarate hydro-lyase, EC 4.2.1.40
   D-Glucarate => H2O + 2-Dehydro-3-deoxy-D-glucarate  (cytosol)
   Genes: VIBNI_RS22205
   KEGG R08056

3. D-Glucarate hydro-lyase, EC 4.2.1.40
   D-Glucarate => H2O + 5-Dehydro-4-deoxy-D-glucarate  (cytosol)
   Genes: VIBNI_RS22205
   KEGG R02752

Subsystem: Ascorbate and aldarate metabolism